Reactions with no subsystem in an organism or community that the file does not name (part 3 of 3)
Subsystem of TBE6-bin-10_model_KBase_model (celawson87/reverseEcology), a genome-scale metabolic model of an organism or community that the file does not name. It holds 372 reactions and 252 genes.

256. Undecaprenyl-diphospho-N-acetylmuramoyl-(N-acetylglucosamine)-, EC 6.3.1.2
   ATP + NH3 + Undecaprenyl-diphospho-N-acetylmuramoyl-(N-acetylglucosamine)-L-alanyl-D-glutamyl-L-lysyl-D-alanyl-D-alanine → ADP + Phosphate + H+ + Undecaprenyl-diphospho-N-acetylmuramoyl-(N-acetylglucosamine)-L-alanyl-D-glutaminyl-L-lysyl-D-alanyl-D-alanine  (cytosol_0)
   Genes: TBE6-bin-10.genome.CDS.4021

257. 10-methyl-trans-undec-2-enoyl-ACP:NAD+ oxidoreductase (A-specific), EC 1.3.1.0
   NADH + H+ + 10-methyl-trans-undec-2-enoyl-ACP → NAD + 10-methyl-undecanoyl-ACP  (cytosol_0)
   Genes: TBE6-bin-10.genome.CDS.4869

258. 10-methyl-undecanoyl-ACP:malonyl-[acyl-carrier-protein] C-acyltransferase (decarboxylating), EC 2.3.1.0
   Malonyl-acyl-carrierprotein- + 10-methyl-undecanoyl-ACP → CO2 + ACP + 12-methyl-3-oxo-tridecanoyl-ACP  (cytosol_0)
   Genes: (TBE6-bin-10.genome.CDS.3755) and (TBE6-bin-10.genome.CDS.3751)

259. 12-methyl-3-oxo-tridecanoyl-ACP:NADP+ oxidoreductase, EC 1.1.1.0
   NADPH + H+ + 12-methyl-3-oxo-tridecanoyl-ACP ⇌ NADP + 12-methyl-3-hydroxy-tridecanoyl-ACP  (cytosol_0)
   Genes: TBE6-bin-10.genome.CDS.3626 or TBE6-bin-10.genome.CDS.3618 or TBE6-bin-10.genome.CDS.4704 or TBE6-bin-10.genome.CDS.3939 or TBE6-bin-10.genome.CDS.4593 or TBE6-bin-10.genome.CDS.3735 or TBE6-bin-10.genome.CDS.4860 or TBE6-bin-10.genome.CDS.5261 or TBE6-bin-10.genome.CDS.4864 or TBE6-bin-10.genome.CDS.3753 or TBE6-bin-10.genome.CDS.4696

260. 6-methyl-trans-hept-2-enoyl-ACP:NAD+ oxidoreductase (A-specific), EC 1.3.1.0
   NADH + H+ + 6-methyl-trans-hept-2-enoyl-ACP → NAD + 6-methyl-heptanoyl-ACP  (cytosol_0)
   Genes: TBE6-bin-10.genome.CDS.4869

261. 6-methyl-heptanoyl-ACP:malonyl-[acyl-carrier-protein] C-acyltransferase (decarboxylating), EC 2.3.1.0
   Malonyl-acyl-carrierprotein- + 6-methyl-heptanoyl-ACP → CO2 + ACP + 8-methyl-3-oxo-nonanoyl-ACP  (cytosol_0)
   Genes: (TBE6-bin-10.genome.CDS.3755) and (TBE6-bin-10.genome.CDS.3751)

262. 8-methyl-3-oxo-nonanoyl-ACP:NADP+ oxidoreductase, EC 1.1.1.0
   NADPH + H+ + 8-methyl-3-oxo-nonanoyl-ACP ⇌ NADP + 8-methyl-3-hydroxy-nonanoyl-ACP  (cytosol_0)
   Genes: TBE6-bin-10.genome.CDS.4860 or TBE6-bin-10.genome.CDS.3939 or TBE6-bin-10.genome.CDS.4593 or TBE6-bin-10.genome.CDS.3735 or TBE6-bin-10.genome.CDS.5261 or TBE6-bin-10.genome.CDS.3618 or TBE6-bin-10.genome.CDS.3626 or TBE6-bin-10.genome.CDS.4704 or TBE6-bin-10.genome.CDS.4696 or TBE6-bin-10.genome.CDS.3753 or TBE6-bin-10.genome.CDS.4864

263. guanylate kinase (GMP:dATP)
   H+ + dATP + GMP ⇌ GDP + dADP  (cytosol_0)
   Genes: TBE6-bin-10.genome.CDS.3946

264. rxn03282, EC 1.1.1.1
   NAD + 5beta-Cholestane-3alpha,7alpha,26-triol ⇌ NADH + H+ + 3alpha,7alpha-Dihydroxy-5beta-cholestan-26-al  (cytosol_0)
   Genes: TBE6-bin-10.genome.CDS.3652 or TBE6-bin-10.genome.CDS.4259

265. RNA transcription
   → RNA transcription  (cytosol_0)
   Genes: (TBE6-bin-10.genome.CDS.3759) and (TBE6-bin-10.genome.CDS.3459) and (TBE6-bin-10.genome.CDS.4498) and (TBE6-bin-10.genome.CDS.5792) and (TBE6-bin-10.genome.CDS.4879) and (TBE6-bin-10.genome.CDS.3033) and (TBE6-bin-10.genome.CDS.1233)

266. heptosyltransferase III (LPS core synthesis)
   ADP-L-glycero-D-manno-heptose + phospho-heptosyl-heptosyl-kdo2-lipidA ⇌ ADP + heptosyl-phospho-heptosyl-heptosyl-kdo2-lipidA  (cytosol_0)
   Genes: TBE6-bin-10.genome.CDS.2968

267. Ferrocytochrome-c:oxygen oxidoreductase, EC 1.7.2.1, 1.9.3.1
   O2 + 4 H+ + 4 Cytochrome c2+ ⇌ 2 H2O + 4 Cytochrome c3+  (cytosol_0)
   Genes: ((TBE6-bin-10.genome.CDS.4095 or TBE6-bin-10.genome.CDS.4094)) or ((TBE6-bin-10.genome.CDS.4796)) or ((TBE6-bin-10.genome.CDS.4093)) or ((TBE6-bin-10.genome.CDS.4089))

268. thiol-containing-reductant:hydroperoxide oxidoreductase, EC 1.11.1.15
   2 RSH + ROOH ⇌ H2O + Alcohol + R-S-S-R  (cytosol_0)
   Genes: TBE6-bin-10.genome.CDS.5356

269. aldehyde dehydrogenase (aminoacetaldehyde, NAD)
   H2O + NAD + Aminoacetaldehyde → NADH + Glycine + 2 H+  (cytosol_0)
   Genes: TBE6-bin-10.genome.CDS.4611 or TBE6-bin-10.genome.CDS.3028 or TBE6-bin-10.genome.CDS.4233

270. aminopeptidase, EC 3.4.13.18
   H2O + Ala-Leu → L-Alanine + L-Leucine  (cytosol_0)
   Genes: ((TBE6-bin-10.genome.CDS.4649)) or ((TBE6-bin-10.genome.CDS.2953)) or ((TBE6-bin-10.genome.CDS.4226))

271. Secondary_alcohol:NAD+ oxidoreductase, EC 1.1.1.1
   NAD + Secondary alcohol ⇌ NADH + H+ + Ketone  (cytosol_0)
   Genes: TBE6-bin-10.genome.CDS.4259 or TBE6-bin-10.genome.CDS.3652

272. FACOAL170(anteiso), EC 6.2.1.3
   ATP + CoA + fa12 → PPi + AMP + fa12coa  (cytosol_0)
   Genes: TBE6-bin-10.genome.CDS.667 or TBE6-bin-10.genome.CDS.2946 or TBE6-bin-10.genome.CDS.4614 or TBE6-bin-10.genome.CDS.4272 or TBE6-bin-10.genome.CDS.4720 or TBE6-bin-10.genome.CDS.3601 or TBE6-bin-10.genome.CDS.3029

273. 2-octaprenyl-6-methoxyphenol hydroxylase
   O2 + 2-Octaprenyl-6-methoxyphenol → H2O + 2-Octaprenyl-6-methoxy-1,4-benzoquinone  (cytosol_0)
   Genes: TBE6-bin-10.genome.CDS.4918

274. Protein biosynthesis
   → Protein biosynthesis  (cytosol_0)
   Genes: (TBE6-bin-10.genome.CDS.3030) and (TBE6-bin-10.genome.CDS.3456) and (TBE6-bin-10.genome.CDS.4164) and (TBE6-bin-10.genome.CDS.4986) and (TBE6-bin-10.genome.CDS.4155) and (TBE6-bin-10.genome.CDS.4907) and (TBE6-bin-10.genome.CDS.3031) and (TBE6-bin-10.genome.CDS.4648) and (TBE6-bin-10.genome.CDS.3430) and (TBE6-bin-10.genome.CDS.4521) and (TBE6-bin-10.genome.CDS.4248) and (TBE6-bin-10.genome.CDS.3749) and (TBE6-bin-10.genome.CDS.4908) and (TBE6-bin-10.genome.CDS.4987) and (TBE6-bin-10.genome.CDS.3004 or TBE6-bin-10.genome.CDS.756) and (TBE6-bin-10.genome.CDS.5289 or TBE6-bin-10.genome.CDS.2380) and (TBE6-bin-10.genome.CDS.5469) and (TBE6-bin-10.genome.CDS.3116 or TBE6-bin-10.genome.CDS.5079) and (TBE6-bin-10.genome.CDS.3986) and (TBE6-bin-10.genome.CDS.4004) and (TBE6-bin-10.genome.CDS.3967) and (TBE6-bin-10.genome.CDS.4574) and (TBE6-bin-10.genome.CDS.3969) and (TBE6-bin-10.genome.CDS.5441) and (TBE6-bin-10.genome.CDS.5294) and (TBE6-bin-10.genome.CDS.5547) and (TBE6-bin-10.genome.CDS.3972) and (TBE6-bin-10.genome.CDS.4520) and (TBE6-bin-10.genome.CDS.4983 or TBE6-bin-10.genome.CDS.4984) and (TBE6-bin-10.genome.CDS.4932) and (TBE6-bin-10.genome.CDS.5793) and (TBE6-bin-10.genome.CDS.4522) and (TBE6-bin-10.genome.CDS.3032) and (TBE6-bin-10.genome.CDS.4931) and (TBE6-bin-10.genome.CDS.3971) and (TBE6-bin-10.genome.CDS.4927) and (TBE6-bin-10.genome.CDS.3034) and (TBE6-bin-10.genome.CDS.3431) and (TBE6-bin-10.genome.CDS.1074 or TBE6-bin-10.genome.CDS.4000) and (TBE6-bin-10.genome.CDS.5790) and (TBE6-bin-10.genome.CDS.4968) and (TBE6-bin-10.genome.CDS.4434) and (TBE6-bin-10.genome.CDS.5225 or TBE6-bin-10.genome.CDS.2315) and (TBE6-bin-10.genome.CDS.5020) and (TBE6-bin-10.genome.CDS.3970)

275. Steryl-ester acylhydrolase, EC 3.1.1.13
   H2O + Steryl ester ⇌ Carboxylic acid + H+ + Sterol  (cytosol_0)
   Genes: TBE6-bin-10.genome.CDS.4669

276. rxn07056, EC 3.5.1.1, 3.5.1.12, 3.5.1.19
   H2O + Amide ⇌ NH3 + Carboxylic acid  (cytosol_0)
   Genes: TBE6-bin-10.genome.CDS.4032 or TBE6-bin-10.genome.CDS.3645

277. ATP:anthranilate N-adenylyltransferase, EC 2.7.7.55
   ATP + Anthranilate ⇌ PPi + H+ + N-Adenylylanthranilate  (cytosol_0)
   Genes: TBE6-bin-10.genome.CDS.4650

278. L valine carboxy lyase 2 methylpropanamine forming, EC 4.1.1.14
   H+ + L-Valine ⇌ CO2 + Isobutylamine  (cytosol_0)
   Genes: TBE6-bin-10.genome.CDS.4245

279. Lysophospholipase L2 (2-acylglycerophosphoglycerol, n-C14:1), EC 3.1.1.5
   H2O + 2-Acyl-sn-glycero-3-phosphoglycerol tetradec-7-enoyl → H+ + Glycerophosphoglycerol + tetradecenoate  (cytosol_0)
   Genes: TBE6-bin-10.genome.CDS.4343 or TBE6-bin-10.genome.CDS.3373 or TBE6-bin-10.genome.CDS.4552

280. UDPglucosamine 4-epimerase, EC 5.1.3.16
   UDP-glucosamine ⇌ UDP-galactosamine  (cytosol_0)
   Genes: TBE6-bin-10.genome.CDS.4064 or TBE6-bin-10.genome.CDS.5381

281. 11-methyl-trans-dodec-2-enoyl-ACP:NAD+ oxidoreductase (A-specific), EC 1.3.1.0
   NADH + H+ + 11-methyl-trans-dodec-2-enoyl-ACP → NAD + 11-methyl-dodecanoyl-ACP  (cytosol_0)
   Genes: TBE6-bin-10.genome.CDS.4869

282. 11-methyl-dodecanoyl-ACP:malonyl-[acyl-carrier-protein] C-acyltransferase (decarboxylating), EC 2.3.1.0
   Malonyl-acyl-carrierprotein- + 11-methyl-dodecanoyl-ACP → CO2 + ACP + 13-methyl-3-oxo-tetra-decanoyl-ACP  (cytosol_0)
   Genes: (TBE6-bin-10.genome.CDS.3751) and (TBE6-bin-10.genome.CDS.3755)

283. 13-methyl-3-oxo-tetra-decanoyl-ACP:NADP+ oxidoreductase, EC 1.1.1.0
   NADPH + H+ + 13-methyl-3-oxo-tetra-decanoyl-ACP ⇌ NADP + 13-methyl-3-hydroxy-tetra-decanoyl-ACP  (cytosol_0)
   Genes: TBE6-bin-10.genome.CDS.3753 or TBE6-bin-10.genome.CDS.4864 or TBE6-bin-10.genome.CDS.4696 or TBE6-bin-10.genome.CDS.3618 or TBE6-bin-10.genome.CDS.3626 or TBE6-bin-10.genome.CDS.4704 or TBE6-bin-10.genome.CDS.4860 or TBE6-bin-10.genome.CDS.3735 or TBE6-bin-10.genome.CDS.4593 or TBE6-bin-10.genome.CDS.3939 or TBE6-bin-10.genome.CDS.5261

284. 2-Acetolactate methylmutase, EC 5.4.99.3
   ALCTT ⇌ 2-Oxo-3-hydroxyisovalerate  (cytosol_0)
   Genes: TBE6-bin-10.genome.CDS.5435

285. 3-Oxooctodecanoyl-ACP:malonyl-[acyl-carrier-protein] C-acyltransferase (decarboxylating), EC 2.3.1.0
   hexadecanoyl-acp + Malonyl-acyl-carrierprotein- → CO2 + ACP + 3-Oxooctodecanoyl-ACP  (cytosol_0)
   Genes: (TBE6-bin-10.genome.CDS.3751) and (TBE6-bin-10.genome.CDS.3755)

286. 3-Hydroxyoctodecanoyl-ACP:NADP+ oxidoreductase, EC 1.1.1.0
   NADPH + H+ + 3-Oxooctodecanoyl-ACP ⇌ NADP + 3-Hydroxyoctodecanoyl-ACP  (cytosol_0)
   Genes: TBE6-bin-10.genome.CDS.3753 or TBE6-bin-10.genome.CDS.4864 or TBE6-bin-10.genome.CDS.4696 or TBE6-bin-10.genome.CDS.4704 or TBE6-bin-10.genome.CDS.3618 or TBE6-bin-10.genome.CDS.3626 or TBE6-bin-10.genome.CDS.5261 or TBE6-bin-10.genome.CDS.4860 or TBE6-bin-10.genome.CDS.3939 or TBE6-bin-10.genome.CDS.4593 or TBE6-bin-10.genome.CDS.3735

287. isopentadecanoyl-lipoteichoic acid synthesis (n=24), linked, N-acetylglucosamine substituted, EC 2.7.8.-
   24 UDP-N-acetylglucosamine + Isopentadecanoyllipoteichoic acid (n=24), linked, unsubstituted ⇌ 24 UDP + Isopentadecanoyllipoteichoic acid (n=24), linked, N-acetyl-D-glucosamine  (cytosol_0)
   Genes: TBE6-bin-10.genome.CDS.3510

288. rxn04132
   H2O + 5-Hydroxyisourate → CO2 + H+ + (R)-Allantoin  (cytosol_0)
   Genes: unknown gene

289. ATP:viomycin O-phosphotransferase, EC 2.7.1.103
   ATP + Viomycin ⇌ ADP + H+ + O-Phosphoviomycin  (cytosol_0)
   Genes: TBE6-bin-10.genome.CDS.3523

290. D glucose aldose ketose isomerase, EC 5.3.1.5
   D-Glucose ⇌ D-Fructose  (cytosol_0)
   Genes: TBE6-bin-10.genome.CDS.5096

291. D mannose 6 phosphate aldose ketose isomerase, EC 5.3.1.8
   D-mannose-6-phosphate ⇌ D-fructose-6-phosphate  (cytosol_0)
   Genes: TBE6-bin-10.genome.CDS.4069 or TBE6-bin-10.genome.CDS.5388

292. D glucose 6 phosphate aldose ketose isomerase, EC 5.3.1.9
   D-glucose-6-phosphate ⇌ D-fructose-6-phosphate  (cytosol_0)
   Genes: TBE6-bin-10.genome.CDS.5096

293. beta D fructose 2 6 bisphosphate 2 phosphohydrolase, EC 3.1.3.46
   H2O + D-Fructose 2,6-bisphosphate ⇌ Phosphate + 2 H+ + D-fructose-6-phosphate  (cytosol_0)
   Genes: TBE6-bin-10.genome.CDS.3685

294. Lysophospholipase L2 (2-acylglycerophosphoethanolamine, n-C14:1), EC 3.1.1.5
   H2O + 2-Acyl-sn-glycero-3-phosphoethanolamine tetradec-7-enoyl → H+ + Glycerophosphoethanolamine + tetradecenoate  (cytosol_0)
   Genes: TBE6-bin-10.genome.CDS.4552 or TBE6-bin-10.genome.CDS.3373 or TBE6-bin-10.genome.CDS.4343

295. 10-methyl-trans-dodec-2-enoyl-ACP:NAD+ oxidoreductase (A-specific), EC 1.3.1.0
   NADH + H+ + 10-methyl-trans-dodec-2-enoyl-ACP → NAD + 10-methyl-dodecanoyl-ACP  (cytosol_0)
   Genes: TBE6-bin-10.genome.CDS.4869

296. 10-methyl-dodecanoyl-ACP:malonyl-[acyl-carrier-protein] C-acyltransferase (decarboxylating), EC 2.3.1.0
   Malonyl-acyl-carrierprotein- + 10-methyl-dodecanoyl-ACP → CO2 + ACP + 12-methyl-3-oxo-tetra-decanoyl-ACP  (cytosol_0)
   Genes: (TBE6-bin-10.genome.CDS.3755) and (TBE6-bin-10.genome.CDS.3751)

297. 12-methyl-3-oxo-tetra-decanoyl-ACP:NADP+ oxidoreductase, EC 1.1.1.0
   NADPH + H+ + 12-methyl-3-oxo-tetra-decanoyl-ACP ⇌ NADP + 12-methyl-3-hydroxy-tetra-decanoyl-ACP  (cytosol_0)
   Genes: TBE6-bin-10.genome.CDS.4696 or TBE6-bin-10.genome.CDS.4864 or TBE6-bin-10.genome.CDS.3753 or TBE6-bin-10.genome.CDS.5261 or TBE6-bin-10.genome.CDS.3939 or TBE6-bin-10.genome.CDS.4593 or TBE6-bin-10.genome.CDS.3735 or TBE6-bin-10.genome.CDS.4860 or TBE6-bin-10.genome.CDS.4704 or TBE6-bin-10.genome.CDS.3626 or TBE6-bin-10.genome.CDS.3618

298. methanol hydrogen peroxide oxidoreductase, EC 1.11.1.21, 1.11.1.6, 1.11.1.7
   H2O2 + Methanol ⇌ 2 H2O + Formaldehyde  (cytosol_0)
   Genes: TBE6-bin-10.genome.CDS.4106

299. formaldehyde:NAD+ oxidoreductase (mycothiol-formylating), EC 1.2.1.-, 1.2.1.66
   NAD + Formaldehyde + Mycothiol ⇌ NADH + H+ + S-Formylmycothiol  (cytosol_0)
   Genes: TBE6-bin-10.genome.CDS.5709

300. 2 dehydropantoate formaldehyde lyase 3 methyl 2 oxobutanoate forming, EC 2.1.2.11, 4.1.2.12
   2-Dehydropantoate ⇌ Formaldehyde + 3-Methyl-2-oxobutanoate  (cytosol_0)
   Genes: TBE6-bin-10.genome.CDS.4921

301. isoheptadecanoyl-lipoteichoic acid synthesis (n=24), linked, N-acetylglucosamine substituted, EC 2.7.8.-
   24 UDP-N-acetylglucosamine + Isoheptadecanoyllipoteichoic acid (n=24), linked, unsubstituted ⇌ 24 UDP + Isoheptadecanoyllipoteichoic acid (n=24), linked, N-acetyl-D-glucosamine  (cytosol_0)
   Genes: TBE6-bin-10.genome.CDS.3510

302. FACOAL140(ISO), EC 6.2.1.3
   ATP + CoA + fa1 → PPi + AMP + fa1coa  (cytosol_0)
   Genes: TBE6-bin-10.genome.CDS.667 or TBE6-bin-10.genome.CDS.2946 or TBE6-bin-10.genome.CDS.4614 or TBE6-bin-10.genome.CDS.4272 or TBE6-bin-10.genome.CDS.4720 or TBE6-bin-10.genome.CDS.3029 or TBE6-bin-10.genome.CDS.3601

303. Protein arginine iminohydrolase, EC 3.5.3.15
   H2O + L-Arginyl-protein ⇌ NH3 + Protein L-citrulline  (cytosol_0)
   Genes: TBE6-bin-10.genome.CDS.4263

304. Dimethylallyl-diphosphate:aspulvinone-E dimethylallyltransferase, EC 2.5.1.35
   2 DMAPP + Aspulvinone E ⇌ 2 PPi + 2 H+ + Aspulvinone H  (cytosol_0)
   Genes: TBE6-bin-10.genome.CDS.5050

305. rxn06750, EC 2.4.99.8
   CMP-N-acetylneuraminate + GM2 ⇌ CMP + H+ + GD2  (cytosol_0)
   Genes: TBE6-bin-10.genome.CDS.3452

306. rxn11599, EC 3.5.2.6
   H+ + Benzylpenicilloic acid ⇌ H2O + Penicillin G  (cytosol_0)
   Genes: TBE6-bin-10.genome.CDS.3641

307. Glycolate oxidase
   Glycolate + Ubiquinone-8 ⇌ Glyoxalate + Ubiquinol-8  (cytosol_0)
   Genes: (TBE6-bin-10.genome.CDS.5047) and (TBE6-bin-10.genome.CDS.5046) and (TBE6-bin-10.genome.CDS.5045)

308. aldehyde dehydrogenase (glyoxylate, NAD)
   H2O + NAD + Glyoxalate ⇌ NADH + 2 H+ + Oxalate  (cytosol_0)
   Genes: TBE6-bin-10.genome.CDS.4233 or TBE6-bin-10.genome.CDS.3028 or TBE6-bin-10.genome.CDS.4611

309. 9-methyl-trans-dec-2-enoyl-ACP:NAD+ oxidoreductase (A-specific), EC 1.3.1.0
   NADH + H+ + 9-methyl-trans-dec-2-enoyl-ACP → NAD + 9-methyl-decanoyl-ACP  (cytosol_0)
   Genes: TBE6-bin-10.genome.CDS.4869

310. 9-methyl-decanoyl-ACP:malonyl-[acyl-carrier-protein] C-acyltransferase (decarboxylating), EC 2.3.1.0
   Malonyl-acyl-carrierprotein- + 9-methyl-decanoyl-ACP → CO2 + ACP + 11-methyl-3-oxo-dodecanoyl-ACP  (cytosol_0)
   Genes: (TBE6-bin-10.genome.CDS.3751) and (TBE6-bin-10.genome.CDS.3755)

311. 11-methyl-3-oxo-dodecanoyl-ACP:NADP+ oxidoreductase, EC 1.1.1.0
   NADPH + H+ + 11-methyl-3-oxo-dodecanoyl-ACP ⇌ NADP + 11-methyl-3-hydroxy-dodecanoyl-ACP  (cytosol_0)
   Genes: TBE6-bin-10.genome.CDS.4696 or TBE6-bin-10.genome.CDS.4864 or TBE6-bin-10.genome.CDS.3753 or TBE6-bin-10.genome.CDS.3939 or TBE6-bin-10.genome.CDS.4593 or TBE6-bin-10.genome.CDS.3735 or TBE6-bin-10.genome.CDS.4860 or TBE6-bin-10.genome.CDS.5261 or TBE6-bin-10.genome.CDS.3626 or TBE6-bin-10.genome.CDS.3618 or TBE6-bin-10.genome.CDS.4704

312. PPTT, EC 2.5.1.-, 2.5.1.33
   Isopentenyldiphosphate + pendp → PPi + H+ + all-trans-Hexaprenyl diphosphate  (cytosol_0)
   Genes: TBE6-bin-10.genome.CDS.3432

313. trans-hexaprenyltranstransferase, EC 2.5.1.-, 2.5.1.30
   Isopentenyldiphosphate + all-trans-Hexaprenyl diphosphate → PPi + H+ + all-trans-Heptaprenyl diphosphate  (cytosol_0)
   Genes: TBE6-bin-10.genome.CDS.3432

314. rxn12008, EC 2.5.1.-
   Isopentenyldiphosphate + all-trans-Heptaprenyl diphosphate → PPi + H+ + Farnesylfarnesylgeraniol  (cytosol_0)
   Genes: TBE6-bin-10.genome.CDS.3432

315. 4-methyl-trans-pent-2-enoyl-ACP:NAD+ oxidoreductase (A-specific), EC 1.3.1.0
   NADH + H+ + 4-methyl-trans-pent-2-enoyl-ACP → NAD + 4-methyl-pentanoyl-ACP  (cytosol_0)
   Genes: TBE6-bin-10.genome.CDS.4869

316. 4-methyl-pentanoyl-ACP:malonyl-[acyl-carrier-protein] C-acyltransferase (decarboxylating), EC 2.3.1.0
   Malonyl-acyl-carrierprotein- + 4-methyl-pentanoyl-ACP → CO2 + ACP + 6-methyl-3-oxo-heptanoyl-ACP  (cytosol_0)
   Genes: (TBE6-bin-10.genome.CDS.3755) and (TBE6-bin-10.genome.CDS.3751)

317. 6-methyl-3-oxo-heptanoyl-ACP:NADP+ oxidoreductase, EC 1.1.1.0
   NADPH + H+ + 6-methyl-3-oxo-heptanoyl-ACP ⇌ NADP + 6-methyl-3-hydroxy-heptanoyl-ACP  (cytosol_0)
   Genes: TBE6-bin-10.genome.CDS.4696 or TBE6-bin-10.genome.CDS.3753 or TBE6-bin-10.genome.CDS.4864 or TBE6-bin-10.genome.CDS.5261 or TBE6-bin-10.genome.CDS.4860 or TBE6-bin-10.genome.CDS.3939 or TBE6-bin-10.genome.CDS.4593 or TBE6-bin-10.genome.CDS.3735 or TBE6-bin-10.genome.CDS.4704 or TBE6-bin-10.genome.CDS.3618 or TBE6-bin-10.genome.CDS.3626

318. 12-methyl-trans-tridec-2-enoyl-ACP:NAD+ oxidoreductase (A-specific), EC 1.3.1.0
   NADH + H+ + 12-methyl-trans-tridec-2-enoyl-ACP → NAD + 12-methyl-tridecanoyl-ACP  (cytosol_0)
   Genes: TBE6-bin-10.genome.CDS.4869

319. 12-methyl-tridecanoyl-ACP:malonyl-[acyl-carrier-protein] C-acyltransferase (decarboxylating), EC 2.3.1.0
   Malonyl-acyl-carrierprotein- + 12-methyl-tridecanoyl-ACP → CO2 + ACP + 14-methyl-3-oxo-pentadecanoyl-ACP  (cytosol_0)
   Genes: (TBE6-bin-10.genome.CDS.3751) and (TBE6-bin-10.genome.CDS.3755)

320. 14-methyl-3-oxo-pentadecanoyl-ACP:NADP+ oxidoreductase, EC 1.1.1.0
   NADPH + H+ + 14-methyl-3-oxo-pentadecanoyl-ACP ⇌ NADP + 14-methyl-3-hydroxy-pentadecanoyl-ACP  (cytosol_0)
   Genes: TBE6-bin-10.genome.CDS.5261 or TBE6-bin-10.genome.CDS.4860 or TBE6-bin-10.genome.CDS.4593 or TBE6-bin-10.genome.CDS.3735 or TBE6-bin-10.genome.CDS.3939 or TBE6-bin-10.genome.CDS.4704 or TBE6-bin-10.genome.CDS.3618 or TBE6-bin-10.genome.CDS.3626 or TBE6-bin-10.genome.CDS.4696 or TBE6-bin-10.genome.CDS.3753 or TBE6-bin-10.genome.CDS.4864

321. [Protein]-L-serine epimerase, EC 5.1.1.16
   Protein serine ⇌ [Protein]-D-serine  (cytosol_0)
   Genes: TBE6-bin-10.genome.CDS.5109

322. Glycerone phosphate phosphohydrolase (alkaline optimum), EC 3.1.3.1, 3.1.3.2
   H2O + Glycerone-phosphate → Phosphate + Glycerone  (cytosol_0)
   Genes: TBE6-bin-10.genome.CDS.5259 or TBE6-bin-10.genome.CDS.5742

323. FACOAL170(ISO), EC 6.2.1.3
   ATP + CoA + fa11 → PPi + AMP + fa11coa  (cytosol_0)
   Genes: TBE6-bin-10.genome.CDS.3601 or TBE6-bin-10.genome.CDS.3029 or TBE6-bin-10.genome.CDS.4720 or TBE6-bin-10.genome.CDS.4272 or TBE6-bin-10.genome.CDS.4614 or TBE6-bin-10.genome.CDS.667 or TBE6-bin-10.genome.CDS.2946

324. cyclic 2,3-diphosphoglycerate synthase, EC 4.6.1.-
   ATP + DPG ⇌ ADP + Phosphate + H+ + cDPG  (cytosol_0)
   Genes: TBE6-bin-10.genome.CDS.5565

325. CMP N acetylneuraminate alpha N acetylneuraminyl 2 3 beta D galactoside alpha 2 8 N acetylneuraminyltransferase, EC 2.4.99.8
   CMP-N-acetylneuraminate + alpha-N-Acetylneuraminyl-2,3-beta-D-galactosyl-R ⇌ CMP + H+ + alpha-N-Acetylneuraminyl-2,8-alpha-N-acetylneuraminyl-2,3-beta-D- galactosyl-R  (cytosol_0)
   Genes: TBE6-bin-10.genome.CDS.3452

326. Lysophospholipase L1 (2-acylglycerophosphoethanolamine, n-C18:0) (periplasm), EC 3.1.1.5
   H2O + H+ + L-2-Lysophosphatidylethanolamine → Glycerophosphoethanolamine + ocdca  (cytosol_0)
   Genes: TBE6-bin-10.genome.CDS.4343 or TBE6-bin-10.genome.CDS.3373 or TBE6-bin-10.genome.CDS.4552

327. Acetyl-CoA:chloramphenicol O3-acetyltransferase, EC 2.3.1.28
   Acetyl-CoA + Chloramphenicol ⇌ CoA + Chloramphenicol 3-acetate  (cytosol_0)
   Genes: TBE6-bin-10.genome.CDS.4513 or TBE6-bin-10.genome.CDS.4010

328. Lysolecithin 2,3-acylmutase, EC 5.4.1.1
   3-Lysolecithin ⇌ 2-Lysolecithin  (cytosol_0)
   Genes: TBE6-bin-10.genome.CDS.5249 or TBE6-bin-10.genome.CDS.5765

329. 14-methyl-trans-hexa-dec-2-enoyl-ACP:NAD+ oxidoreductase (A-specific), EC 1.3.1.0
   NADH + H+ + 14-methyl-trans-hexa-dec-2-enoyl-ACP → NAD + 14-methyl-hexa-decanoyl-ACP  (cytosol_0)
   Genes: TBE6-bin-10.genome.CDS.4869

330. stearoyl-lipoteichoic acid synthesis (n=24), linked, N-acetylglucosamine substituted, EC 2.7.8.-
   24 UDP-N-acetylglucosamine + Stearoyllipoteichoic acid (n=24), linked, unsubstituted ⇌ 24 UDP + Stearoyllipoteichoic acid (n=24), linked, N-acetyl-D-glucosamine  (cytosol_0)
   Genes: TBE6-bin-10.genome.CDS.3510

331. FACOAL150(ISO), EC 6.2.1.3
   ATP + CoA + fa3 → PPi + AMP + fa3coa  (cytosol_0)
   Genes: TBE6-bin-10.genome.CDS.4614 or TBE6-bin-10.genome.CDS.2946 or TBE6-bin-10.genome.CDS.667 or TBE6-bin-10.genome.CDS.4272 or TBE6-bin-10.genome.CDS.4720 or TBE6-bin-10.genome.CDS.3029 or TBE6-bin-10.genome.CDS.3601

332. 3-Hydroxy-2-methylpropanoate:NAD+ oxidoreductase, EC 1.1.1.31
   NAD + 3-Hydroxyisobutyrate ⇌ NADH + H+ + 3-Oxo-2-methylpropanoate  (cytosol_0)
   Genes: ((TBE6-bin-10.genome.CDS.3865 or TBE6-bin-10.genome.CDS.4584)) or ((TBE6-bin-10.genome.CDS.4584 or TBE6-bin-10.genome.CDS.3865))

333. 2-Methyl-3-oxopropanoate:NAD+ oxidoreductase (CoA-propanoylating), EC 1.2.1.27
   NAD + CoA + 3-Oxo-2-methylpropanoate ⇌ NADH + CO2 + Propionyl-CoA  (cytosol_0)
   Genes: TBE6-bin-10.genome.CDS.3893

334. Dihydrolipoamide:NAD+ oxidoreductase, EC 1.8.1.4
   NAD + Dihydrolipoamide ⇌ NADH + H+ + Lipoamide  (cytosol_0)
   Genes: ((TBE6-bin-10.genome.CDS.3983)) or ((TBE6-bin-10.genome.CDS.5676))

335. UDPgalactose D galactosyl 1 4 beta D glucosyl R beta 1 3 galactosyltransferase, EC 2.4.1.179
   UDP-galactose + D-Galactosyl-1,4-beta-D-glucosyl-R ⇌ UDP + D-Galactosyl-1,3-beta-D-galactosyl-1,4-beta-D-glucosyl-R  (cytosol_0)
   Genes: TBE6-bin-10.genome.CDS.4635

336. isohexadecanoyl-lipoteichoic acid synthesis (n=24), linked, N-acetylglucosamine substituted, EC 2.7.8.-
   24 UDP-N-acetylglucosamine + Isohexadecanoyllipoteichoic acid (n=24), linked, unsubstituted ⇌ 24 UDP + Isohexadecanoyllipoteichoic acid (n=24), linked, N-acetyl-D-glucosamine  (cytosol_0)
   Genes: TBE6-bin-10.genome.CDS.3510

337. Lysophospholipase L2 (2-acylglycerophosphotidate, n-C14:1), EC 3.1.1.5
   H2O + 2-tetradec-7-enoyl-sn-glycerol 3-phosphate → 2 H+ + Glycerol-3-phosphate + tetradecenoate  (cytosol_0)
   Genes: TBE6-bin-10.genome.CDS.4343 or TBE6-bin-10.genome.CDS.4552 or TBE6-bin-10.genome.CDS.3373

338. 4-methyl-trans-hex-2-enoyl-ACP:NAD+ oxidoreductase (A-specific), EC 1.3.1.0
   NADH + H+ + 4-methyl-trans-hex-2-enoyl-ACP → NAD + 4-methyl-hexanoyl-ACP  (cytosol_0)
   Genes: TBE6-bin-10.genome.CDS.4869

339. 4-methyl-hexanoyl-ACP:malonyl-[acyl-carrier-protein] C-acyltransferase (decarboxylating), EC 2.3.1.0
   Malonyl-acyl-carrierprotein- + 4-methyl-hexanoyl-ACP → CO2 + ACP + 6-methyl-3-oxo-octanoyl-ACP  (cytosol_0)
   Genes: (TBE6-bin-10.genome.CDS.3751) and (TBE6-bin-10.genome.CDS.3755)

340. 6-methyl-3-oxo-octanoyl-ACP:NADP+ oxidoreductase, EC 1.1.1.0
   NADPH + H+ + 6-methyl-3-oxo-octanoyl-ACP ⇌ NADP + 6-methyl-3-hydroxy-octanoyl-ACP  (cytosol_0)
   Genes: TBE6-bin-10.genome.CDS.4864 or TBE6-bin-10.genome.CDS.3753 or TBE6-bin-10.genome.CDS.4696 or TBE6-bin-10.genome.CDS.3626 or TBE6-bin-10.genome.CDS.3618 or TBE6-bin-10.genome.CDS.4704 or TBE6-bin-10.genome.CDS.4593 or TBE6-bin-10.genome.CDS.3735 or TBE6-bin-10.genome.CDS.3939 or TBE6-bin-10.genome.CDS.4860 or TBE6-bin-10.genome.CDS.5261

341. R tartrate carboxy lyase D glycerate forming, EC 4.1.1.73
   H+ + Tartrate → CO2 + Glycerate  (cytosol_0)
   Genes: (TBE6-bin-10.genome.CDS.3898 or TBE6-bin-10.genome.CDS.5477) and (TBE6-bin-10.genome.CDS.3898 or TBE6-bin-10.genome.CDS.5477)

342. 8-methyl-trans-non-2-enoyl-ACP:NAD+ oxidoreductase (A-specific), EC 1.3.1.0
   NADH + H+ + 8-methyl-trans-non-2-enoyl-ACP → NAD + 8-methyl-nonanoyl-ACP  (cytosol_0)
   Genes: TBE6-bin-10.genome.CDS.4869

343. 8-methyl-nonanoyl-ACP:malonyl-[acyl-carrier-protein] C-acyltransferase (decarboxylating), EC 2.3.1.0
   Malonyl-acyl-carrierprotein- + 8-methyl-nonanoyl-ACP → CO2 + ACP + 10-methyl-3-oxo-undecanoyl-ACP  (cytosol_0)
   Genes: (TBE6-bin-10.genome.CDS.3751) and (TBE6-bin-10.genome.CDS.3755)

344. 10-methyl-3-oxo-undecanoyl-ACP:NADP+ oxidoreductase, EC 1.1.1.0
   NADPH + H+ + 10-methyl-3-oxo-undecanoyl-ACP ⇌ NADP + 10-methyl-3-hydroxy-undecanoyl-ACP  (cytosol_0)
   Genes: TBE6-bin-10.genome.CDS.4704 or TBE6-bin-10.genome.CDS.3618 or TBE6-bin-10.genome.CDS.3626 or TBE6-bin-10.genome.CDS.5261 or TBE6-bin-10.genome.CDS.4860 or TBE6-bin-10.genome.CDS.4593 or TBE6-bin-10.genome.CDS.3735 or TBE6-bin-10.genome.CDS.3939 or TBE6-bin-10.genome.CDS.3753 or TBE6-bin-10.genome.CDS.4864 or TBE6-bin-10.genome.CDS.4696

345. Undecaprenyl-diphospho-N-acetylmuramoyl-(N-acetylglucosamine)-, EC 6.3.1.2
   ATP + NH3 + Undecaprenyl-diphospho-N-acetylmuramoyl--N-acetylglucosamine-L-ala-D-glu-meso-2-6-diaminopimeloyl-D-ala-D-ala → ADP + Phosphate + H+ + Undecaprenyl-diphospho-N-acetylmuramoyl-(N-acetylglucosamine)-L-alanyl-D-glutaminyl-meso-2,6-diaminopimeloyl-D-alanyl-D-alanine  (cytosol_0)
   Genes: TBE6-bin-10.genome.CDS.4021

346. adenylate kinase (Inorganic triphosphate)
   AMP + Triphosphate ⇌ ADP + PPi  (cytosol_0)
   Genes: TBE6-bin-10.genome.CDS.3616

347. rxn04133
   H2O + 5-Hydroxyisourate → CO2 + H+ + Allantoin  (cytosol_0)
   Genes: unknown gene

348. myristoyl-lipoteichoic acid synthesis (n=24), linked, N-acetylglucosamine substituted, EC 2.7.8.-
   24 UDP-N-acetylglucosamine + Myristoyllipoteichoic acid (n=24), linked, unsubstituted ⇌ 24 UDP + Myristoyllipoteichoic acid (n=24), linked, N-acetyl-D-glucosamine  (cytosol_0)
   Genes: TBE6-bin-10.genome.CDS.3510

349. protein dithiol NADP oxidoreductase, EC 1.8.1.8
   NADP + Protein dithiol ⇌ NADPH + H+ + Protein disulfide  (cytosol_0)
   Genes: TBE6-bin-10.genome.CDS.3036

350. trans-Octodec-2-enoyl-ACP:NAD+ oxidoreductase (A-specific), EC 1.3.1.0
   NADH + H+ + trans-Octodec-2-enoyl-ACP → NAD + Octodecanoyl-ACP  (cytosol_0)
   Genes: TBE6-bin-10.genome.CDS.4869

351. 2-Methylpropanoyl-CoA:oxygen 2,3-oxidoreductase, EC 1.3.99.2
   O2 + 2 Isobutyryl-CoA → 2 H2O + 2 Methacrylyl-CoA  (cytosol_0)
   Genes: TBE6-bin-10.genome.CDS.4182

352. rxn06759, EC 2.4.99.8
   CMP-N-acetylneuraminate + GM1 ⇌ CMP + H+ + GD1b  (cytosol_0)
   Genes: TBE6-bin-10.genome.CDS.3452

353. isotetradecanoyl-lipoteichoic acid synthesis (n=24), linked, N-acetylglucosamine substituted, EC 2.7.8.-
   24 UDP-N-acetylglucosamine + Isotetradecanoyllipoteichoic acid (n=24), linked, unsubstituted ⇌ 24 UDP + Isotetradecanoyllipoteichoic acid (n=24), linked, N-acetyl-D-glucosamine  (cytosol_0)
   Genes: TBE6-bin-10.genome.CDS.3510

354. 5-methyl-trans-hex-2-enoyl-ACP:NAD+ oxidoreductase (A-specific), EC 1.3.1.0
   NADH + H+ + 5-methyl-trans-hex-2-enoyl-ACP → NAD + 5-methyl-hexanoyl-ACP  (cytosol_0)
   Genes: TBE6-bin-10.genome.CDS.4869

355. 5-methyl-hexanoyl-ACP:malonyl-[acyl-carrier-protein] C-acyltransferase (decarboxylating), EC 2.3.1.0
   Malonyl-acyl-carrierprotein- + 5-methyl-hexanoyl-ACP → CO2 + ACP + 7-methyl-3-oxo-octanoyl-ACP  (cytosol_0)
   Genes: (TBE6-bin-10.genome.CDS.3751) and (TBE6-bin-10.genome.CDS.3755)

356. 7-methyl-3-oxo-octanoyl-ACP:NADP+ oxidoreductase, EC 1.1.1.0
   NADPH + H+ + 7-methyl-3-oxo-octanoyl-ACP ⇌ NADP + 7-methyl-3-hydroxy-octanoyl-ACP  (cytosol_0)
   Genes: TBE6-bin-10.genome.CDS.4696 or TBE6-bin-10.genome.CDS.3753 or TBE6-bin-10.genome.CDS.4864 or TBE6-bin-10.genome.CDS.4860 or TBE6-bin-10.genome.CDS.3939 or TBE6-bin-10.genome.CDS.4593 or TBE6-bin-10.genome.CDS.3735 or TBE6-bin-10.genome.CDS.5261 or TBE6-bin-10.genome.CDS.3618 or TBE6-bin-10.genome.CDS.3626 or TBE6-bin-10.genome.CDS.4704

357. 4-(phosphonooxy)threonine:NAD oxidoreductase, EC 1.1.1.262
   NAD + 4-(Phosphonooxy)-threonine ⇌ NADH + CO2 + 3-Amino-2-oxopropyl phosphate  (cytosol_0)
   Genes: TBE6-bin-10.genome.CDS.4912

358. Malonyl-CoA:anthranilate N-malonyltransferase, EC 2.3.1.113
   Malonyl-CoA + Anthranilate ⇌ CoA + N-Malonylanthranilate  (cytosol_0)
   Genes: TBE6-bin-10.genome.CDS.4654

359. Trimethylamine N-oxide reductase (menaquinol 8)
   H+ + (CH3)3NO + Menaquinol 8 ⇌ H2O + (CH3)3N + Menaquinone 8  (cytosol_0)
   Genes: (TBE6-bin-10.genome.CDS.4714 or TBE6-bin-10.genome.CDS.3091) and (TBE6-bin-10.genome.CDS.4713 or TBE6-bin-10.genome.CDS.3092) and (TBE6-bin-10.genome.CDS.4715 or TBE6-bin-10.genome.CDS.3089 or TBE6-bin-10.genome.CDS.3023 or TBE6-bin-10.genome.CDS.3090)

360. Trimethylamine N-oxide reductase (demethylmenaquinol 8)
   H+ + (CH3)3NO + 2-Demethylmenaquinol 8 ⇌ H2O + (CH3)3N + 2-Demethylmenaquinone 8  (cytosol_0)
   Genes: (TBE6-bin-10.genome.CDS.3090 or TBE6-bin-10.genome.CDS.3089 or TBE6-bin-10.genome.CDS.3023 or TBE6-bin-10.genome.CDS.4715) and (TBE6-bin-10.genome.CDS.3092 or TBE6-bin-10.genome.CDS.4713) and (TBE6-bin-10.genome.CDS.3091 or TBE6-bin-10.genome.CDS.4714)

361. fumarate reductase, EC 1.3.99.1
   Fumarate + 2-Demethylmenaquinol 8 ⇌ Succinate + 2-Demethylmenaquinone 8  (cytosol_0)
   Genes: ((TBE6-bin-10.genome.CDS.5700)) or ((TBE6-bin-10.genome.CDS.5699) and (TBE6-bin-10.genome.CDS.5698)) or ((TBE6-bin-10.genome.CDS.5700) and (TBE6-bin-10.genome.CDS.5701))

362. fumarate reductase, EC 1.3.99.1
   Fumarate + Menaquinol 8 ⇌ Succinate + Menaquinone 8  (cytosol_0)
   Genes: ((TBE6-bin-10.genome.CDS.5700)) or ((TBE6-bin-10.genome.CDS.5699) and (TBE6-bin-10.genome.CDS.5698)) or ((TBE6-bin-10.genome.CDS.5700) and (TBE6-bin-10.genome.CDS.5701))

363. dihydroorotic acid (menaquinone-8), EC 1.3.3.1
   S-Dihydroorotate + Menaquinone 8 → Orotate + Menaquinol 8  (cytosol_0)
   Genes: TBE6-bin-10.genome.CDS.5681

364. Dimethyl sulfoxide reductase (Menaquinol 8)
   DMSO + Menaquinol 8 ⇌ H2O + Methyl sulfide + Menaquinone 8  (cytosol_0)
   Genes: (TBE6-bin-10.genome.CDS.3091 or TBE6-bin-10.genome.CDS.4714) and (TBE6-bin-10.genome.CDS.3090 or TBE6-bin-10.genome.CDS.4715 or TBE6-bin-10.genome.CDS.3023 or TBE6-bin-10.genome.CDS.3089) and (TBE6-bin-10.genome.CDS.4713 or TBE6-bin-10.genome.CDS.3092)

365. Dimethyl sulfoxide reductase (Demethylmenaquinol 8)
   DMSO + 2-Demethylmenaquinol 8 ⇌ H2O + Methyl sulfide + 2-Demethylmenaquinone 8  (cytosol_0)
   Genes: (TBE6-bin-10.genome.CDS.4714 or TBE6-bin-10.genome.CDS.3091) and (TBE6-bin-10.genome.CDS.4715 or TBE6-bin-10.genome.CDS.3089 or TBE6-bin-10.genome.CDS.3023 or TBE6-bin-10.genome.CDS.3090) and (TBE6-bin-10.genome.CDS.4713 or TBE6-bin-10.genome.CDS.3092)

366. Glycolate oxidase
   Glycolate + 2-Demethylmenaquinone 8 → Glyoxalate + 2-Demethylmenaquinol 8  (cytosol_0)
   Genes: (TBE6-bin-10.genome.CDS.5045) and (TBE6-bin-10.genome.CDS.5047) and (TBE6-bin-10.genome.CDS.5046)

367. L-Lactate dehydrogenase (menaquinone), EC 1.1.2.3
   L-Lactate + Menaquinone 8 → Pyruvate + Menaquinol 8  (cytosol_0)
   Genes: TBE6-bin-10.genome.CDS.3841 or TBE6-bin-10.genome.CDS.4453

368. Glycolate oxidase
   Glycolate + Menaquinone 8 → Glyoxalate + Menaquinol 8  (cytosol_0)
   Genes: (TBE6-bin-10.genome.CDS.5047) and (TBE6-bin-10.genome.CDS.5046) and (TBE6-bin-10.genome.CDS.5045)

369. Branched chain acyl CoA dehydrogenase, EC 1.3.99.12
   FADH2 + Tiglyl-CoA → FAD + H+ + 2-Methylbutyryl-CoA  (cytosol_0)
   Genes: TBE6-bin-10.genome.CDS.3814

370. (S)-2-methylbutanoyl-CoA:oxygen 2,3-oxidoreductase, EC 1.3.99.2
   O2 + 2 2-Methylbutyryl-CoA → 2 H2O + 2 Tiglyl-CoA  (cytosol_0)
   Genes: TBE6-bin-10.genome.CDS.4182

371. biotin-carboxyl-carrier-protein:carbon-dioxide ligase (ADP-forming), EC 6.3.4.14
   ATP + H2CO3 + Holo-[carboxylase] ⇌ ADP + Phosphate + H+ + Carboxybiotin-carboxyl-carrier protein  (cytosol_0)
   Genes: (TBE6-bin-10.genome.CDS.4568) and (TBE6-bin-10.genome.CDS.4567)

372. Acetyl-CoA:carbon-dioxide ligase (ADP-forming), EC 6.4.1.2
   Acetyl-CoA + Carboxybiotin-carboxyl-carrier protein → Malonyl-CoA + Holo-[carboxylase]  (cytosol_0)
   Genes: (TBE6-bin-10.genome.CDS.4003) and (TBE6-bin-10.genome.CDS.3383 or TBE6-bin-10.genome.CDS.2936 or TBE6-bin-10.genome.CDS.2937 or TBE6-bin-10.genome.CDS.5715)